Glycine, serine and threonine metabolism in an organism or community that the file does not name
Subsystem of SRR9222265.asm1 (Gibbons-Lab/2021_microbiome_course_data), a genome-scale metabolic model of an organism or community that the file does not name. It holds 8 reactions and 11 genes.
The model file names no subsystems; reactions are grouped by the subsystem or pathway that their identifiers have in BiGG, VMH, KEGG or MetaCyc, so a group may be only a fragment of its pathway.

- Choline + Nicotinamide adenine dinucleotide phosphate → Betaine aldehyde + H+ + Nicotinamide adenine dinucleotide phosphate - reduced in the cytosol. CHOLD3, encoded by k141_1_590.
- Betaine aldehyde + H2O + Nicotinamide adenine dinucleotide → Glycine betaine + 2 H+ + Nicotinamide adenine dinucleotide - reduced in the cytosol. Betaine-aldehyde dehydrogenase (EC 1.2.1.8), encoded by k141_120_77.
- Glycine + H+ + Lipoylprotein S2X → S Aminomethyldihydrolipoylprotein CH6NS2X + CO2 in the cytosol. Glycine-cleavage complex (EC 1.4.4.2), encoded by k141_103_81 or (k141_103_81 and k141_128_82) or (k141_103_81 and k141_110_113 and k141_221_96).
- 2-Oxobutanoate + Coenzyme A + Nicotinamide adenine dinucleotide → CO2 + Nicotinamide adenine dinucleotide - reduced + Propanoyl-CoA in the cytosol. 2-Oxobutanoate dehydrogenase, cytosolic, encoded by (k141_110_113 and k141_241_129) or (k141_241_129 and k141_241_90).
- L-Serine → 2-aminoprop-2-enoate + H2O + H+ in the cytosol. SERDA, encoded by k141_283_153.
- 2-aminoprop-2-enoate + H2O + H+ → Ammonium + Pyruvate in the cytosol. APDH, no gene assigned.
- L-Serine ⇌ D-Serine in the cytosol. Serine racemase (EC 5.1.1.10, 5.1.1.18), encoded by k141_145_213.
- L-Serine → H+ + Ammonia + Pyruvate in the cytosol. L-serine ammonia-lyase (EC 4.3.1.15, 4.3.1.17, 4.3.1.19), encoded by k141_262_135.

Genes: k141_120_77, k141_1_590, k141_103_81, k141_128_82, k141_110_113, k141_221_96, k141_241_129, k141_241_90, k141_283_153, k141_145_213, k141_262_135